AGORA 1.03 Lactobacillus plantarum subsp. plantarum ATCC 14917: Pyrimidine synthesis
Organism: Lactobacillus plantarum subsp. plantarum ATCC 14917
25 reactions and 18 genes.

- 2 ATP + L-glutamine + Water + Bicarbonate → 2 ADP + Carbamoyl phosphate + L-glutamate(1-) + 2 proton + hydrogenphosphate in the cytosol. Carbamoyl-Phosphate Synthase (Glutamine-Hydrolysing) (EC 6.3.5.5), encoded by (525338.3.peg.2285 and 525338.3.peg.2286) or (525338.3.peg.386 and 525338.3.peg.387) or (525338.3.peg.819 and 525338.3.peg.820).
- L-aspartate(1-) + Carbamoyl phosphate → N-Carbamoyl-L-aspartate + proton + hydrogenphosphate in the cytosol. aspartate carbamoyltransferase (EC 2.1.3.2), encoded by 525338.3.peg.817.
- (S)-dihydroorotate + Water ⇌ N-Carbamoyl-L-aspartate + proton in the cytosol. Dihydroorotase (EC 3.5.2.3), encoded by 525338.3.peg.818.
- ATP + L-glutamine + Water + UTP → ADP + CTP + L-glutamate(1-) + 2 proton + hydrogenphosphate in the cytosol. CTP Synthase (Glutamine) (EC 6.3.4.2), encoded by 525338.3.peg.361.
- (S)-dihydroorotate + Ubiquinone-8 → Orotate + Ubiquinol-8 in the cytosol. dihydoorotic acid dehydrogenase (quinone8), encoded by 525338.3.peg.821.
- Orotate + 5-Phospho-alpha-D-ribose 1-diphosphate → Orotidine 5-phosphate + Diphosphate in the cytosol. Orotidine-5-phosphate pyrophosphate phosphoribosyltransferase, encoded by 525338.3.peg.823.
- proton + Orotidine 5-phosphate → carbon dioxide + UMP in the cytosol. Orotidine-5-Phosphate Decarboxylase (EC 4.1.1.23), encoded by 525338.3.peg.822.
- (S)-dihydroorotate + Menaquinone 8 → Menaquinol 8 + Orotate in the cytosol. dihydroorotic acid (menaquinone-8), encoded by 525338.3.peg.821.
- (S)-dihydroorotate + Fumarate → Orotate + Succinate in the cytosol. Fumarate dependent DHORD (EC 1.3.98.1), no gene assigned.
- (S)-dihydroorotate + O2 → Hydrogen peroxide + Orotate in the cytosol. (S)-Dihydroorotateoxygen oxidoreductase (EC 1.3.99.11), encoded by 525338.3.peg.821.
- ATP + Uridine → ADP + proton + UMP in the cytosol. Uridine Kinase (ATP:Uridine) (EC 2.7.1.213, 2.7.1.48), encoded by 525338.3.peg.2479.
- Cytidine + dCTP → CMP + dCDP + proton in the cytosol. cytidine kinase (dCTP:Cytidine), encoded by 525338.3.peg.2479.
- Cytidine + dUTP → CMP + dUDP + proton in the cytosol. cytidine kinase (dUTP:Cytidine), encoded by 525338.3.peg.2479.
- Cytidine + dATP → CMP + dADP + proton in the cytosol. cytidine kinase (dATP:Cytidine), encoded by 525338.3.peg.2479.
- Cytidine + dGTP → CMP + dGDP + proton in the cytosol. cytidine kinase (dGTP:Cytidine), encoded by 525338.3.peg.2479.
- Cytidine + dTTP → CMP + dTDP + proton in the cytosol. cytidine kinase (dTTP:Cytidine), encoded by 525338.3.peg.2479.
- GTP + Uridine → GDP + proton + UMP in the cytosol. uridine kinase (GTP:Uridine) (EC 2.7.1.48), encoded by 525338.3.peg.2479.
- ITP(3-) + Uridine → proton + IDP(3-) + UMP in the cytosol. Urik3 (EC 2.7.1.48), encoded by 525338.3.peg.2479.
- Uridine + UTP → proton + UDP + UMP in the cytosol. uridine kinase (UTP:Uridine), encoded by 525338.3.peg.2479.
- dCTP + Uridine → dCDP + proton + UMP in the cytosol. uridine kinase (dCTP:Uridine), encoded by 525338.3.peg.2479.
- dUTP + Uridine → dUDP + proton + UMP in the cytosol. uridine kinase (dUTP:Uridine), encoded by 525338.3.peg.2479.
- dATP + Uridine → dADP + proton + UMP in the cytosol. uridine kinase (dATP:Uridine), encoded by 525338.3.peg.2479.
- dGTP + Uridine → dGDP + proton + UMP in the cytosol. uridine kinase (dGTP:Uridine), encoded by 525338.3.peg.2479.
- dTTP + Uridine → dTDP + proton + UMP in the cytosol. uridine kinase (dTTP:Uridine), encoded by 525338.3.peg.2479.
- alpha-D-Ribose 5-phosphate + uracil ⇌ Water + Pseudouridine 5-phosphate in the cytosol. yUMP synthetase, encoded by (525338.3.peg.1606 and 525338.3.peg.2085) or (525338.3.peg.1945 and 525338.3.peg.2200 and 525338.3.peg.2288).